Glutathione metabolism in Capnocytophaga sp oral taxon 326 str F0382
Subsystem of AGORA2 Capnocytophaga sp oral taxon 326 str F0382, a genome-scale metabolic model of Capnocytophaga sp oral taxon 326 str F0382, version 2.01. It holds 4 reactions and 3 genes.

1. (5-Glutamyl)-peptide:amino-acid 5-glutamyltransferase, EC 2.3.2.2
   L-3-Cyanoalanine + L-glutamate + proton <=> gamma-Glutamyl-beta-cyanoalanine + Water  (cytosol)
   Genes: HMPREF9073_RS07870

2. (5-Glutamyl)-peptide:amino-acid 5-glutamyltransferase, EC 2.3.2.2
   L-3-Cyanoalanine + L-glutamate + 2 proton => gamma-Glutamyl-3-aminopropiononitrile + Carbon dioxide + Water  (cytosol)
   Genes: HMPREF9073_RS07870

3. Alanyl Aminopeptidase (Cys-Gly), EC 3.4.11.1, 3.4.11.2, 3.4.11.23, 3.4.13.-, 3.4.13.18
   L-cysteinylglycine + Water => L-cysteine + Glycine  (cytosol)
   Genes: HMPREF9073_RS11285 or HMPREF9073_RS13775

4. Gamma-glutamyltransferase, EC 2.3.2.2
   L-cysteinylglycine + L-glutamate => Reduced glutathione + Water  (cytosol)
   Genes: HMPREF9073_RS07870

Genes: HMPREF9073_RS07870, HMPREF9073_RS11285, HMPREF9073_RS13775